Lactobacillus fermentum strain BFE 6620 (Tjmoutinho/Lactobacillus): Drug metabolism - cytochrome P450
Organism: Limosilactobacillus fermentum
3 reactions and 4 genes.
The model file names no subsystems; reactions are grouped by the subsystem or pathway that their identifiers have in BiGG, VMH, KEGG or MetaCyc, so a group may be only a fragment of its pathway.

reaction | equation | compartment | EC | gene rule | PMID
rxn11838_c: 4-hydroxy-5-phenyltetrahydro-1,3-oxazin-2-one:NAD+ oxidoreductase | NAD + 4-Hydroxy-5-phenyltetrahydro-1,3-oxazin-2-one <=> NADH + H+ + 5-Phenyl-1,3-oxazinane-2,4-dione | cytosol | 1.1.1.1 | 1613_._137_._peg_._1157 or 1613_._137_._peg_._1264 or 1613_._137_._peg_._1426 or 1613_._137_._peg_._1734 | -
rxn11809_c: alcophosphamide:NAD+ oxidoreductase | NADH + H+ + Aldophosphamide <=> NAD + Alcophosphamide | cytosol | 1.1.1.1 | 1613_._137_._peg_._1157 or 1613_._137_._peg_._1264 or 1613_._137_._peg_._1426 or 1613_._137_._peg_._1734 | -
rxn11834_c: 2-phenyl-1,3-propanediol monocarbamate:NAD+ oxidoreductase | NAD + 2-Phenyl-1,3-propanediol monocarbamate <=> NADH + H+ + 3-Carbamoyl-2-phenylpropionaldehyde | cytosol | 1.1.1.1 | 1613_._137_._peg_._1157 or 1613_._137_._peg_._1264 or 1613_._137_._peg_._1426 or 1613_._137_._peg_._1734 | -